# One carbon pool by folate - Corynebacterium pseudotuberculosis Cp162
KEGG pathway cou00670
Organism: Corynebacterium pseudotuberculosis Cp162 (Prokaryotes > Bacteria > Actinomycetota > Corynebacterium)
Genes are placed on KEGG's reference pathway by orthology. The organism may not use every step.
Class: Metabolism > Metabolism of cofactors and vitamins

## C1-unit interconversion, prokaryotes (module M00140, complete in this genome)
1. Tetrahydrofolate <=> 5,10-Methylenetetrahydrofolate. 5,10-Methylenetetrahydrofolate + Glycine + H2O <=> Tetrahydrofolate + L-Serine (R00945, EC 2.1.2.1). Catalysed by glycine hydroxymethyltransferase: CP162_03715.
2. 5,10-Methylenetetrahydrofolate <=> 5,10-Methenyltetrahydrofolate. 5,10-Methylenetetrahydrofolate + NADP+ <=> 5,10-Methenyltetrahydrofolate + NADPH (R01220, EC 1.5.1.5). Catalysed by methylenetetrahydrofolate dehydrogenase (NADP+) / methenyltetrahydrofolate cyclohydrolase: CP162_02450.
3. 5,10-Methenyltetrahydrofolate <=> 10-Formyltetrahydrofolate. 5,10-Methenyltetrahydrofolate + H2O <=> 10-Formyltetrahydrofolate + H+ (R01655, EC 3.5.4.9). Catalysed by methylenetetrahydrofolate dehydrogenase (NADP+) / methenyltetrahydrofolate cyclohydrolase: CP162_02450.
4. 10-Formyltetrahydrofolate <=> Tetrahydrofolate. Tetrahydrofolate + Formate + ATP <=> ADP + Orthophosphate + 10-Formyltetrahydrofolate (R00943, EC 6.3.4.3). Catalysed by formate--tetrahydrofolate ligase: CP162_05870.

## Further reactions
5-Methyltetrahydrofolate <=> Tetrahydrofolate. 5-Methyltetrahydrofolate + L-Homocysteine <=> Tetrahydrofolate + L-Methionine (R00946, EC 2.1.1.13). Catalysed by 5-methyltetrahydrofolate--homocysteine methyltransferase: metH (CP162_05840).
Tetrahydrofolate <=> 5,10-Methylenetetrahydrofolate. [Protein]-S8-aminomethyldihydrolipoyllysine + Tetrahydrofolate <=> Dihydrolipoylprotein + 5,10-Methylenetetrahydrofolate + Ammonia (R04125, EC 2.1.2.10). Catalysed by glycine cleavage system T protein (aminomethyltransferase): gcvT (CP162_03875).
5,10-Methylenetetrahydrofolate <=> Dihydrofolate. dUMP + 5,10-Methylenetetrahydrofolate <=> Dihydrofolate + dTMP (R02101, EC 2.1.1.45). Catalysed by thymidylate synthase: CP162_03210.
Dihydrofolate <=> Tetrahydrofolate. Tetrahydrofolate + NAD+ <=> Dihydrofolate + NADH + H+ (R00936, EC 1.5.1.3). Catalysed by dihydrofolate reductase: CP162_03205.
Dihydrofolate <=> Tetrahydrofolate. Tetrahydrofolate + NADP+ <=> Dihydrofolate + NADPH + H+ (R00939, EC 1.5.1.3). Catalysed by dihydrofolate reductase: CP162_03205.
5,10-Methylenetetrahydrofolate <=> Tetrahydrofolate. 5,10-Methylenetetrahydrofolate + dUMP + NADPH + H+ <=> Tetrahydrofolate + dTMP + NADP+ (R06613, EC 2.1.1.148). Catalysed by thymidylate synthase (FAD): CP162_04735.
5,10-Methylenetetrahydrofolate => 5-Methyltetrahydrofolate. 5-Methyltetrahydrofolate + NAD+ <=> 5,10-Methylenetetrahydrofolate + NADH + H+ (R07168, EC 1.5.1.54). Catalysed by methylenetetrahydrofolate reductase (NADH): CP162_04025.
5,10-Methenyltetrahydrofolate => Folinic acid. Folinic acid <=> 5,10-Methenyltetrahydrofolate + H2O (R02300, EC 2.1.2.10). Catalysed by glycine cleavage system T protein (aminomethyltransferase): gcvT.
Folinic acid => 5,10-Methenyltetrahydrofolate. ATP + Folinic acid + H+ <=> ADP + Orthophosphate + 5,10-Methenyltetrahydrofolate (R02301, EC 6.3.3.2). Catalysed by 5-formyltetrahydrofolate cyclo-ligase: CP162_03410.
5,10-Methenyltetrahydrofolate => Tetrahydrofolate. 5'-Phosphoribosylglycinamide + 5,10-Methenyltetrahydrofolate + H2O <=> 5'-Phosphoribosyl-N-formylglycinamide + Tetrahydrofolate (R04326, EC 2.1.2.2). Catalysed by phosphoribosylglycinamide formyltransferase 1: CP162_03300.
10-Formyltetrahydrofolate => Tetrahydrofolate. L-Methionyl-tRNA + 10-Formyltetrahydrofolate <=> Tetrahydrofolate + N-Formylmethionyl-tRNA (R03940, EC 2.1.2.9). Catalysed by methionyl-tRNA formyltransferase: CP162_05485.
10-Formyltetrahydrofolate <=> Tetrahydrofolate. 10-Formyltetrahydrofolate + 5'-Phosphoribosylglycinamide <=> Tetrahydrofolate + 5'-Phosphoribosyl-N-formylglycinamide (R04325, EC 2.1.2.2). Catalysed by phosphoribosylglycinamide formyltransferase 1: CP162_03300.
10-Formyltetrahydrofolate <=> Tetrahydrofolate. 10-Formyltetrahydrofolate + 1-(5'-Phosphoribosyl)-5-amino-4-imidazolecarboxamide <=> Tetrahydrofolate + 1-(5'-Phosphoribosyl)-5-formamido-4-imidazolecarboxamide (R04560, EC 2.1.2.3). Catalysed by phosphoribosylaminoimidazolecarboxamide formyltransferase / IMP cyclohydrolase: purH (CP162_03305).
Folate => Tetrahydrofolate. Tetrahydrofolate + 2 NAD+ <=> Folate + 2 NADH + 2 H+ (R00937, EC 1.5.1.3). Catalysed by dihydrofolate reductase: CP162_03205.
Folate => Tetrahydrofolate. Tetrahydrofolate + 2 NADP+ <=> Folate + 2 NADPH + 2 H+ (R00940, EC 1.5.1.3). Catalysed by dihydrofolate reductase: CP162_03205.
Folate <=> Dihydrofolate. Dihydrofolate + NAD+ <=> Folate + NADH + H+ (R02235, EC 1.5.1.3). Catalysed by dihydrofolate reductase: CP162_03205.
Folate <=> Dihydrofolate. Dihydrofolate + NADP+ <=> Folate + NADPH + H+ (R02236, EC 1.5.1.3). Catalysed by dihydrofolate reductase: CP162_03205.

## Modules complete in this genome
C1-unit interconversion, prokaryotes (M00140)
Betaine biosynthesis, choline => betaine (M00555)
Glycine cleavage system (M00621)
